One subsystem of iSG676_ce (TrinhLab/ctherm-gem), a genome-scale metabolic model of an organism or community that the file does not name: 4 reactions and 3 genes.
The model file names no subsystems; reactions are grouped by the subsystem or pathway that their identifiers have in BiGG, VMH, KEGG or MetaCyc, so a group may be only a fragment of its pathway.

- 7,8-Dihydrofolate + NAD+ → Folate + H+ + NADH in the cytosol. Dihydrofolate:NAD+ oxidoreductase (EC 1.5.1.3), encoded by CLO1313_RS05255.
- Folate + 2 H+ + 2 NADH → 2 NAD+ + 5,6,7,8-Tetrahydrofolate in the cytosol. 5,6,7,8-Tetrahydrofolate:NAD+ oxidoreductase (EC 1.5.1.3), encoded by CLO1313_RS05255.
- Folate + 2 H+ + 2 NADPH → 2 NADP+ + 5,6,7,8-Tetrahydrofolate in the cytosol. 5,6,7,8-Tetrahydrofolate:NADP+ oxidoreductase (EC 1.5.1.3), encoded by CLO1313_RS09110 or CLO1313_RS05255.
- 4-Aminobenzoate + 6-hydroxymethyl dihydropterin → Dihydropteroate + H2O in the cytosol. Dihydropteroate synthase, encoded by folP [CLO1313_RS00870].

Subsystem: Folate biosynthesis